Alanine, aspartate and glutamate metabolism in uncultured Flavonifractor sp.
Subsystem of 1193534.0 (lanl/friendlyNets), a genome-scale metabolic model of uncultured Flavonifractor sp.. It holds 14 reactions and 26 genes.
The model file names no subsystems; reactions are grouped by the subsystem or pathway that their identifiers have in BiGG, VMH, KEGG or MetaCyc, so a group may be only a fragment of its pathway.

1. Carbon-dioxide:ammonia ligase (ADP-forming,carbamate-phosphorylating) (rxn00113_c0), EC 6.3.4.16, 6.3.4.16-
   H2O + 2 ATP + CO2 + NH3 → Carbamoylphosphate + 2 ADP + Phosphate + 3 H+  (cytosol)
   Genes: SCJ67868.1

2. L-Alanine:NAD+ oxidoreductase (deaminating) (rxn00278_c0), EC 1.4.1.1
   H2O + NAD + L-Alanine ⇌ NADH + NH3 + Pyruvate + H+  (cytosol)
   Genes: SCI50550.1 or SCJ37362.1

3. L-aspartate:L-glutamine amido-ligase (AMP-forming) (rxn00416_c0), EC 6.3.5.4
   L-Glutamine + H2O + ATP + L-Aspartate → L-Asparagine + PPi + AMP + L-Glutamate + 2 H+  (cytosol)
   Genes: SCJ67942.1

4. L-glutamine:D-fructose-6-phosphate isomerase (deaminating) (rxn00555_c0), EC 2.6.1.16
   L-Glutamine + D-fructose-6-phosphate ⇌ L-Glutamate + D-Glucosamine phosphate  (cytosol)
   Genes: SCJ49302.1

5. L-Glutamate:ammonia ligase (ADP-forming) (rxn00187_c0), EC 6.3.1.2
   ATP + NH3 + L-Glutamate → ADP + Phosphate + L-Glutamine + H+  (cytosol)
   Genes: SCI87259.1 or SCJ67924.1 or SCJ67904.1

6. L-Glutamine amidohydrolase (rxn00189_c0), EC 3.5.1.2, 3.5.1.38, 6.3.5.4
   H2O + L-Glutamine → NH3 + L-Glutamate  (cytosol)
   Genes: SCI67094.1 or SCI87952.1 or SCI87909.1 or SCJ60702.1

7. L-Glutamate:NADP+ oxidoreductase (deaminating) (rxn00184_c0), EC 1.4.1.3, 1.4.1.4
   H2O + NADP + L-Glutamate ⇌ NADPH + NH3 + 2-Oxoglutarate + H+  (cytosol)
   Genes: SCJ54540.1

8. L-Aspartate:2-oxoglutarate aminotransferase (rxn00260_c0), EC 2.6.1.1
   2-Oxoglutarate + L-Aspartate ⇌ L-Glutamate + Oxaloacetate  (cytosol)
   Genes: SCJ37792.1 or SCJ64918.1 or SCJ31862.1 or SCJ40308.1 or SCI83248.1 or SCJ37834.1 or SCJ58321.1 or SCJ60789.1 or SCJ60789.1

9. L-glutamine:D-fructose-6-phosphate isomerase (deaminating) (rxn15064_c0), EC 2.6.1.16
   6-O-phosphonato-beta-D-fructofuranose + L-Glutamine → L-Glutamate + D-Glucosamine phosphate  (cytosol)

10. L-Asparagine amidohydrolase (rxn00342_c0), EC 3.5.1.1, 3.5.1.38
   H2O + L-Asparagine → NH3 + L-Aspartate  (cytosol)
   Genes: SCI68445.1

11. L-Aspartate:ammonia ligase (AMP-forming) (rxn00340_c0), EC 6.3.1.1, 6.3.5.4
   ATP + NH3 + L-Aspartate → PPi + AMP + 2 H+ + L-Asparagine  (cytosol)
   Genes: SCJ82177.1

12. aspartate racemase (rxn00348_c0), EC 5.1.1.13
   L-Aspartate ⇌ D-Aspartate  (cytosol)
   Genes: SCJ46752.1

13. L-Citrulline:L-aspartate ligase (AMP-forming) (rxn01434_c0), EC 6.3.4.5
   Citrulline + ATP + L-Aspartate → PPi + AMP + 2 H+ + L-Argininosuccinate  (cytosol)
   Genes: SCJ75246.1

14. 2-(Nomega-L-arginino)succinate arginine-lyase (fumarate-forming) (rxn00802_c0), EC 4.3.2.1
   L-Argininosuccinate ⇌ L-Arginine + Fumarate  (cytosol)
   Genes: SCJ75228.1